One subsystem of Path2Models BMID000000141387, a genome-scale metabolic model of Bifidobacterium longum subsp. longum (strain BBMN68): 5 reactions and 6 genes.
The model assigns no subsystems; reactions are grouped by the KEGG pathway of their KEGG reaction, so a group may be only a fragment of its pathway. Arrows are two-way because the pipeline did not curate directions.

reaction | equation | compartment | EC | gene rule | PMID
3,4-dihydroxyphenylethyleneglycol:NAD+ oxidoreductase | 3,4-dihydroxyphenylethyleneglycol + NAD(+) ⇌ H(+) + NADH(2-) + 3,4-dihydroxymandelaldehyde | intracellular | 1.1.1.1 | BBMN68_1612 or BBMN68_838 | -
L-tyrosine:2-oxoglutarate aminotransferase | 2-oxoglutarate + L-tyrosine zwitterion ⇌ 3-(4-hydroxyphenyl)pyruvate + L-glutamate | intracellular | 2.6.1.1, 2.6.1.5, 2.6.1.57, 2.6.1.9 | BBMN68_522 or BBMN68_181 | -
L-Tyrosine:oxygen oxidoreductase (deaminating) | H(+) + H2O + dioxygen + L-tyrosine zwitterion ⇌ H(+) + NH4(+) + 3-(4-hydroxyphenyl)pyruvate + hydrogen peroxide | intracellular | 1.4.3.2 | BBMN68_181 or BBMN68_522 | -
L-tyrosine:pyruvate aminotransferase | pyruvate + L-tyrosine zwitterion ⇌ 3-(4-hydroxyphenyl)pyruvate + L-alanine zwitterion | intracellular | 2.6.1.58 | BBMN68_181 or BBMN68_522 | -
R03943 | H(+) + S-adenosyl-L-homocysteine + Hordenine ⇌ S-adenosyl-L-methionine + N-methyltyraminium | intracellular | 2.1.1.- | BBMN68_284 or BBMN68_605 | -

Genes: BBMN68_1612, BBMN68_838, BBMN68_522, BBMN68_181, BBMN68_284, BBMN68_605

Subsystem: Tyrosine metabolism